219334.4 (emmamglass/ProbioticsAndWomensHealth): Cyanoamino acid metabolism
Organism: Lacticaseibacillus casei DSM 20011 = JCM 1134 = ATCC 393
3 reactions and 2 genes.
The model file names no subsystems; reactions are grouped by the subsystem or pathway that their identifiers have in BiGG, VMH, KEGG or MetaCyc, so a group may be only a fragment of its pathway.
Identifiers like lrl:LC705_00657 are KEGG genes, often of other species, which seem to stand in for this genome's matching genes.

- H2O + (R)-Prunasin ⇌ Mandelonitrile + ALPHA-D-GLUCOSE in the cytosol. (R)-Prunasin beta-D-glucohydrolase (EC 3.2.1.118), encoded by lrl:LC705_00657.
- (R)-Prunasin + ALPHA-D-GLUCOSE ⇌ (R)-Amygdalin + H2O in the cytosol. amygdalin beta-glucosidase (EC 3.2.1.117), encoded by lrl:LC705_00657.
- L-3-Cyanoalanine + L-Glutamate ⇌ gamma-Glutamyl-beta-cyanoalanine + H2O in the cytosol. (5-Glutamyl)-peptide:amino-acid 5-glutamyltransferase (EC 2.3.2.2), encoded by far:ABE41_018695.

Genes: lrl:LC705_00657, far:ABE41_018695